beta-Lactam resistance - Serratia sp. NGAS9
KEGG pathway sern01501
Organism: Serratia sp. NGAS9 (Prokaryotes > Bacteria > Enterobacteria > Serratia)
Genes are placed on KEGG's reference pathway by orthology. The organism may not use every step.
Only part of this genome's gene assignments is listed here.
Class: Human Diseases > Drug resistance: antimicrobial

The beta-lactam antibiotics are the most widely used group of antibiotics, which exert their effect by interfering with the structural crosslinking of peptidoglycans in bacterial cell walls. Over the past decades, a rapid increase in the number of beta-lactam-resistant clinical isolates is observed. Bacterial resistance to beta-lactam antibiotics can be achieved by any of the following strategies: producing inactivating enzymes called beta-lactamases, altering the beta-lactam targets of penicillin-binding proteins (PBPs), reducing transport of beta-lactams into the periplasmic space via changes in porins, and using the mechanisms for exclusion of beta-lactams by way of efflux pumps. Resistance may result from intrinsic properties of organisms, through gene mutations, and through plasmid- and transposon-specified genes.

[Interactions and regulation (reference wiring, genes placed by orthology)]
- ompC activates beta-Lactam antibiotics.
- beta-Lactam antibiotics inhibits mrcA, ftsI and the complex of sdeY + sdeX + hasF.
- beta-Lactam antibiotics indirectly activates ampG and oppB group (oppB, oppC, oppD, oppF).
- blaSRT inhibits beta-Lactam antibiotics.

[Genes]
- blaSRT (GUC32_11115): beta-lactamase class C [K01467; EC 3.5.2.6]
- sdeX (GUC32_04970): multidrug efflux RND transporter periplasmic adaptor subunit SdeX [K03585]
- ftsI (GUC32_03435): peptidoglycan glycosyltransferase FtsI [K03587; EC 3.4.16.4]
- mrcA (GUC32_22820): penicillin-binding protein 1A [K05366; EC 2.4.99.28, 3.4.16.4]
- ampG (GUC32_04805): MFS transporter, PAT family, beta-lactamase induction signal transducer AmpG [K08218]
- ompC (GUC32_16805): outer membrane pore protein C [K09475]
- ompC (GUC32_08515): outer membrane pore protein F [K09476]
- oppF (GUC32_13305): oligopeptide transport system ATP-binding protein [K10823]
- hasF (GUC32_21050): outer membrane protein [K12340]
- oppB (GUC32_13320): oligopeptide transport system permease protein [K15581]
- oppC (GUC32_13315): oligopeptide transport system permease protein [K15582]
- oppD (GUC32_13310): oligopeptide transport system ATP-binding protein [K15583]
- sdeY (GUC32_04965): multidrug efflux RND transporter permease subunit SdeY [K18138]
